# Two-component system - Paenarthrobacter sp. YJN-5
KEGG pathway payj02020
Organism: Paenarthrobacter sp. YJN-5 (Prokaryotes > Bacteria > Actinomycetota > Paenarthrobacter)
The steps and any description are KEGG's general ones. This genome's genes are matched to them by orthology.
Only part of this genome's gene assignments is listed here.
Class: Environmental Information Processing > Signal transduction

Two-component signal transduction systems enable bacteria to sense, respond, and adapt to changes in their environment or in their intracellular state. Each two-component system consists of a sensor protein-histidine kinase (HK) and a response regulator (RR). In the prototypical two-component pathway, the sensor HK phosphorylates its own conserved His residue in response to a signal(s) in the environment. Subsequently, the phosphoryl group of HK is transferred onto a specific Asp residue on the RR. The activated RR can then effect changes in cellular physiology, often by regulating gene expression. Two-component pathways thus often enable cells to sense and respond to stimuli by inducing changes in transcription.

Genes:
  narH (HMI59_00210): nitrate reductase / nitrite oxidoreductase, beta subunit [K00371; EC 1.7.5.1, 1.7.99.-]
  narI (HMI59_00220): nitrate reductase gamma subunit [K00374; EC 1.7.5.1, 1.7.99.-]
  cydB (HMI59_13125): cytochrome bd ubiquinol oxidase subunit II [K00426; EC 7.1.1.7]
  HMI59_18965: acetyl-CoA acetyltransferase [K00626; EC 2.3.1.9]
  HMI59_14780: glycoside hydrolase family 68 protein [K00692; EC 2.4.1.10]
  HMI59_22920: hypothetical protein [K01179; EC 3.2.1.4]
  wecB (HMI59_05240): UDP-N-acetylglucosamine 2-epimerase (non-hydrolysing) [K01791; EC 5.1.3.14]
  pstS (HMI59_20165): phosphate transport system substrate-binding protein [K02040]
  dnaA (HMI59_00005): chromosomal replication initiator protein [K02313]
  csrA (HMI59_16790): carbon storage regulator [K03563]
  uraH (HMI59_03440): 5-hydroxyisourate hydrolase [K07127; EC 3.5.2.17]
  HMI59_06375: D-alanyl-D-alanine carboxypeptidase family protein [K07260; EC 3.4.17.14]
  HMI59_18090: tripartite tricarboxylate transporter permease [K07793]
  HMI59_04050: Crp/Fnr family transcriptional regulator [K10914]
  HMI59_04865: metal ABC transporter ATP-binding protein [K11603; EC 7.2.2.5]
  HMI59_06315: type II secretion system F family protein [K12511]
